# Butanoate metabolism - Burkholderia plantarii PG1
KEGG pathway bgp00650
Organism: Burkholderia plantarii PG1 (Prokaryotes > Bacteria > Betaproteobacteria > Burkholderia)
Genes are placed on KEGG's reference pathway by orthology. The organism may not use every step.
Class: Metabolism > Carbohydrate metabolism

GABA (gamma-Aminobutyrate) shunt (module M00027, complete in this genome):
1. L-Glutamate => 4-Aminobutanoate. L-Glutamate <=> 4-Aminobutanoate + CO2 (R00261, EC 4.1.1.15). Catalysed by glutamate decarboxylase: gad (BGL_1c07110).
2. 4-Aminobutanoate <=> Succinate semialdehyde. 4-Aminobutanoate + 2-Oxoglutarate <=> Succinate semialdehyde + L-Glutamate (R01648, EC 2.6.1.19). Catalysed by 4-aminobutyrate aminotransferase: BGL_2c04100.
3. Succinate semialdehyde => Succinate. Succinate semialdehyde + NAD+ + H2O <=> Succinate + NADH + H+ (R00713, EC 1.2.1.16, 1.2.1.24). Catalysed by succinate-semialdehyde dehydrogenase / glutarate-semialdehyde dehydrogenase: BGL_1c26900, gabD1 (BGL_2c04090), BGL_2c16350, gabD2 (BGL_2c29050); succinate-semialdehyde dehydrogenase: BGL_2c06590. Alternatively: Succinate semialdehyde + NADP+ + H2O <=> Succinate + NADPH + H+ (R00714, EC 1.2.1.16, 1.2.1.79). Catalysed by succinate-semialdehyde dehydrogenase / glutarate-semialdehyde dehydrogenase: BGL_1c26900, gabD1, BGL_2c16350, gabD2; succinate-semialdehyde dehydrogenase: BGL_2c06590.

Ketone body biosynthesis, acetyl-CoA => acetoacetate/3-hydroxybutyrate/acetone (module M00088, partly present):
1. Acetyl-CoA <=> Acetoacetyl-CoA. 2 Acetyl-CoA <=> CoA + Acetoacetyl-CoA (R00238, EC 2.3.1.9). Catalysed by acetyl-CoA C-acetyltransferase: BGL_1c21770, BGL_1c22180, BGL_1c34200, BGL_2c15200.
2. Acetoacetyl-CoA + Acetyl-CoA => (S)-3-Hydroxy-3-methylglutaryl-CoA. Reaction R01978. No gene is listed for this step.
3. (S)-3-Hydroxy-3-methylglutaryl-CoA => Acetoacetate + Acetyl-CoA. (S)-3-Hydroxy-3-methylglutaryl-CoA <=> Acetyl-CoA + Acetoacetate (R01360, EC 4.1.3.4). Catalysed by hydroxymethylglutaryl-CoA lyase: mvaB (BGL_1c34390), BGL_2c09920.
4. Acetoacetate <=> (R)-3-Hydroxybutanoate. (R)-3-Hydroxybutanoate + NAD+ <=> Acetoacetate + NADH + H+ (R01361, EC 1.1.1.30). Catalysed by 3-hydroxybutyrate dehydrogenase: bdhA2 (BGL_1c27310), bdhA1 (BGL_2c00220).
5. From the product of step 3: Acetoacetate => Acetone. Acetoacetate <=> Acetone + CO2 (R01366, EC 4.1.1.4). Catalysed by acetoacetate decarboxylase: BGL_2c00230.

Further reactions:
- Acetoacetate <=> Acetoacetyl-CoA. Succinyl-CoA + Acetoacetate <=> Succinate + Acetoacetyl-CoA (R00410, EC 2.8.3.5). Catalysed by 3-oxoacid CoA-transferase subunit A: lpsI (BGL_1c15630); 3-oxoacid CoA-transferase subunit B: lpsJ (BGL_1c15640).
- Succinate <=> Fumarate. Quinone + Succinate <=> Hydroquinone + Fumarate (R02164, EC 1.3.5.1). Catalysed by succinate dehydrogenase flavoprotein subunit: sdhA (BGL_2c18180); succinate dehydrogenase iron-sulfur subunit: sdhB (BGL_2c18170); succinate dehydrogenase cytochrome b subunit: sdhC (BGL_2c18200); succinate dehydrogenase membrane anchor subunit: sdhD (BGL_2c18190).
- (R)-Malate <=> Pyruvate. (R)-Malate + NAD+ <=> Pyruvate + CO2 + NADH + H+ (R00215, EC 1.1.1.83). Catalysed by tartrate dehydrogenase/decarboxylase / D-malate dehydrogenase: dmlA (BGL_2c00140), ttuC (BGL_2c28860).
- Pyruvate => (S)-2-Acetolactate. (S)-2-Acetolactate + CO2 <=> 2 Pyruvate (R00226, EC 2.2.1.6). Catalysed by acetolactate synthase I/II/III large subunit: BGL_1c00940, BGL_1c27890, BGL_2c01260, BGL_2c22760.
- Butanal => Butanoyl-CoA. Butanal + CoA + NAD+ <=> Butanoyl-CoA + NADH + H+ (R01172, EC 1.2.1.10). Catalysed by acetaldehyde dehydrogenase: BGL_2c02520.
- Crotonoyl-CoA => Butanoyl-CoA. Butanoyl-CoA + NAD+ <=> Crotonoyl-CoA + NADH + H+ (R01171, EC 1.3.1.44). Catalysed by enoyl-[acyl-carrier protein] reductase / trans-2-enoyl-CoA reductase (NAD+): BGL_2c26670.
- Crotonoyl-CoA <=> (S)-3-Hydroxybutanoyl-CoA. (S)-3-Hydroxybutanoyl-CoA <=> Crotonoyl-CoA + H2O (R03026, EC 4.2.1.17). Catalysed by enoyl-CoA hydratase: paaG1 (BGL_1c04320).
- (S)-3-Hydroxybutanoyl-CoA <=> Acetoacetyl-CoA. (S)-3-Hydroxybutanoyl-CoA + NAD+ <=> Acetoacetyl-CoA + NADH + H+ (R01975, EC 1.1.1.35). Catalysed by 3-hydroxyacyl-CoA dehydrogenase: hbd2 (BGL_1c23240), hbd4 (BGL_1c32340), hbd5 (BGL_1c33750).
- (S)-3-Hydroxybutanoyl-CoA <=> Acetoacetyl-CoA. (S)-3-Hydroxybutanoyl-CoA + NADP+ <=> Acetoacetyl-CoA + NADPH + H+ (R01976, EC 1.1.1.157). Catalysed by 3-hydroxybutyryl-CoA dehydrogenase: hbd2 (BGL_2c19370).
- (R)-3-Hydroxybutanoyl-CoA <=> Acetoacetyl-CoA. (R)-3-Hydroxybutanoyl-CoA + NADP+ <=> Acetoacetyl-CoA + NADPH + H+ (R01977, EC 1.1.1.36). Catalysed by acetoacetyl-CoA reductase: phbB (BGL_1c22170).
- (R)-3-Hydroxybutanoyl-CoA <=> Crotonoyl-CoA. (R)-3-Hydroxybutanoyl-CoA <=> Crotonoyl-CoA + H2O (R03027, EC 4.2.1.55). Catalysed by 3-hydroxybutyryl-CoA dehydratase: BGL_1c19610, BGL_2c01630.
- (R)-3-Hydroxybutanoyl-CoA <=> Poly-beta-hydroxybutyrate. n (R)-3-Hydroxybutanoyl-CoA <=> Poly-beta-hydroxybutyrate + n CoA (R04254, EC 2.3.1.304). Catalysed by poly[(R)-3-hydroxyalkanoate] polymerase subunit PhaC: phbC (BGL_1c22190).
- Poly-beta-hydroxybutyrate <=> (R)-3-((R)-3-Hydroxybutanoyloxy)butanoate. Poly-beta-hydroxybutyrate + H2O <=> Poly[(R)-3-hydroxybutanoate]x + (R)-3-((R)-3-Hydroxybutanoyloxy)butanoate (R05118, EC 3.1.1.75). Catalysed by poly(3-hydroxybutyrate) depolymerase: BGL_1c28510.
- Maleic acid <=> Fumarate (R01087, EC 5.2.1.1). Catalysed by maleate isomerase: BGL_1c11620, BGL_1c25290, BGL_1c33240.
- Succinyl-CoA <=> Succinate. Succinyl-CoA + Acetate <=> Acetyl-CoA + Succinate (R10343, EC 2.8.3.18). Catalysed by succinyl-CoA:acetate CoA-transferase: BGL_2c16780.

Modules complete in this genome:
- GABA (gamma-Aminobutyrate) shunt (M00027)
